SRR9275128.asm1 (Gibbons-Lab/2021_microbiome_course_data): Iron uptake and metabolism
Organism: an organism or community that the file does not name
8 reactions and 4 genes.
The model file names no subsystems; reactions are grouped by the subsystem or pathway that their identifiers have in BiGG, VMH, KEGG or MetaCyc, so a group may be only a fragment of its pathway.

1. Carboxymycobactin secretion  to periplasm (CMCBTFtpp)
   Carboxymycobactin T (R=8 carbon, final carbon is carboxyl group) [cytosol] + H+ [periplasm] -> Carboxymycobactin T (R=8 carbon, final carbon is carboxyl group) [periplasm] + H+ [cytosol]

2. Carboxymycobactin secretion  to extracellular (CMCBTFtex)
   Carboxymycobactin T (R=8 carbon, final carbon is carboxyl group) [periplasm] + H+ [periplasm] -> Carboxymycobactin T (R=8 carbon, final carbon is carboxyl group) [extracellular space] + H+ [cytosol]

3. Iron transport from ferric dicitrate via ABC system  periplasm (FE3DCIT2abcpp)
   ATP [cytosol] + Fe(III)dicitrate [periplasm] + H2O [cytosol] -> ADP [cytosol] + Fe(III)dicitrate [cytosol] + H+ [cytosol] + Phosphate [cytosol]
   Genes: k141_143_101 and k141_38_3

4. Ferric dicitrate chelation (FE3DCITCH)
   2 Citrate + Iron (Fe3+) <-> Fe(III)dicitrate  (cytosol)
   Genes: none (spontaneous)

5. Ferrypioverdine  Pputida specific  Ton dependent transport (FE3PYOVD2tonex)
   Ferrypyoverdine P putida KT2440 specific [extracellular space] + H+ [periplasm] -> Ferrypyoverdine P putida KT2440 specific [periplasm] + H+ [cytosol]

6. Ferrypyoverdine  dissociation reduction  Pputida specific (FE3PYOVDDR2)
   2 Ferrypyoverdine P putida KT2440 specific + Reduced pyrroloquinoline-quinone <-> 2 Fe2+ + 2 H+ + Pyrroloquinoline-quinone + 2 Pyoverdine P putida specific  (periplasm)

7. Pyoverdine export system (PYOVD2tex)
   ATP [cytosol] + H2O [cytosol] + Pyoverdine P putida specific [periplasm] -> ADP [cytosol] + H+ [cytosol] + Phosphate [cytosol] + Pyoverdine P putida specific [extracellular space]
   Genes: k141_149_7 and k141_64_5

8. Ferripyoverdine complex formation  P putida KT2440 specific (FE3PYOVDL2)
   Iron (Fe3+) + Pyoverdine P putida specific <-> Ferrypyoverdine P putida KT2440 specific  (extracellular space)
   Genes: none (spontaneous)

Genes: k141_143_101, k141_38_3, k141_149_7, k141_64_5